thiamine salvage IV (yeast) in an organism or community that the file does not name
Subsystem of output_orthofinder_from_CFT073 (PaulineGHG/aucomana), a genome-scale metabolic model of an organism or community that the file does not name. It holds 3 reactions and 4 genes.

reaction | equation | compartment | EC | gene rule | PMID
Phosphomethylpyrimidine kinase | 4-amino-2-methyl-5-(phosphooxymethyl)pyrimidine + ATP → 4-amino-2-methyl-5-(diphosphooxymethyl)pyrimidine + ADP | cytosol | - | LF82_2247 | -
Thiamine-phosphate pyrophosphorylase | 4-methyl-5-(2-phosphooxyethyl)thiazole + 4-amino-2-methyl-5-(diphosphooxymethyl)pyrimidine + H+ → thiamine phosphate + diphosphate | cytosol | - | LF82_2248 | -
Hydroxyethylthiazole kinase | ATP + 5-(2-hydroxyethyl)-4-methylthiazole → H+ + ADP + 4-methyl-5-(2-phosphooxyethyl)thiazole | cytosol | - | (LF82_2255) or (LF82_2538) | -